Lactobacillus_SEED_model (SizheQiu/MetaStLbCom): Terpenoid backbone biosynthesis
Organism: an organism or community that the file does not name
9 reactions and 8 genes.
The model file names no subsystems; reactions are grouped by the subsystem or pathway that their identifiers have in BiGG, VMH, KEGG or MetaCyc, so a group may be only a fragment of its pathway.

- ATP + Mevalonic acid <-> ADP + H+ + 5-phosphomevalonate in the cytosol_0. ATP:(R)-mevalonate 5-phosphotransferase (EC 2.7.1.36), encoded by s1_NODE_16_length_29173_cov_9.183530_6 or s1_NODE_21_length_19054_cov_14.796174_20.
- ATP + H+ + 5-phosphomevalonate <-> ADP + 5-diphosphomevalonate in the cytosol_0. ATP:(R)-5-phosphomevalonate phosphotransferase (EC 2.7.4.2), encoded by s1_NODE_16_length_29173_cov_9.183530_8.
- ATP + 5-diphosphomevalonate -> ADP + Phosphate + CO2 + Isopentenyldiphosphate in the cytosol_0. ATP R 5 diphosphomevalonate carboxy lyase adding ATP isopentenyl diphosphate forming (EC 4.1.1.33), encoded by s1_NODE_16_length_29173_cov_9.183530_7.
- Isopentenyldiphosphate <-> DMAPP in the cytosol_0. Isopentenyl-diphosphate delta3-delta2-isomerase (EC 5.3.3.2), encoded by s1_NODE_16_length_29173_cov_9.183530_9.
- Isopentenyldiphosphate + DMAPP -> PPi + H+ + Geranyldiphosphate in the cytosol_0. Dimethylallyl-diphosphate:isopentenyl-diphosphate (EC 2.5.1.1), encoded by s1_NODE_4_length_120958_cov_10.591276_32 and unknown genes.
- Isopentenyldiphosphate + Geranyldiphosphate -> PPi + H+ + Farnesyldiphosphate in the cytosol_0. Geranyl-diphosphate:isopentenyl-diphosphate geranyltrans-transferase (EC 2.5.1.10), encoded by (unknown gene and s1_NODE_4_length_120958_cov_10.591276_32 and unknown genes or s1_NODE_4_length_120958_cov_10.591276_32.
- 8 Isopentenyldiphosphate + Farnesyldiphosphate <-> 8 PPi + 8 H+ + Bactoprenyl diphosphate in the cytosol_0. Undecaprenyl diphosphate synthase (EC 2.5.1.31), encoded by s1_NODE_4_length_120958_cov_10.591276_103.
- 3 Isopentenyldiphosphate + Farnesyldiphosphate -> all-trans-Hexaprenyl diphosphate + 3 PPi + 3 H+ in the cytosol_0. 2E 6E farnesyl diphosphate isopentenyl diphosphate farnesyltranstransferase adding 3 isopentenyl units (EC 2.5.1.83), encoded by unknown gene.
- 2 NAD + CoA + Mevalonic acid <-> 2 NADH + 2 H+ + HMG-CoA in the cytosol_0. Mevalonate NAD plus oxidoreductase CoA acetylating (EC 1.1.1.88), encoded by s1_NODE_6_length_102913_cov_9.382619_32.

Genes: s1_NODE_16_length_29173_cov_9.183530_9, s1_NODE_16_length_29173_cov_9.183530_7, s1_NODE_16_length_29173_cov_9.183530_6, s1_NODE_21_length_19054_cov_14.796174_20, s1_NODE_6_length_102913_cov_9.382619_32, s1_NODE_4_length_120958_cov_10.591276_32, s1_NODE_16_length_29173_cov_9.183530_8, s1_NODE_4_length_120958_cov_10.591276_103